A KEGG organism pathway
Organism: Lysinibacillus sp. CD3-6 (Prokaryotes > Bacteria > Bacilli > Lysinibacillus)
Genes are placed on KEGG's reference pathway by orthology. The organism may not use every step.

## Genes
FH508_0003140: undecaprenyl/decaprenyl-phosphate alpha-N-acetylglucosaminyl 1-phosphate transferase [K02851; EC 2.7.8.33, 2.7.8.35]

The pathway described above: O-Antigen repeat unit biosynthesis - Lysinibacillus sp. CD3-6
KEGG pathway lyc00542
Class: Metabolism > Glycan biosynthesis and metabolism
